One subsystem of AGORA 1.03 Corynebacterium glucuronolyticum ATCC 51867, a genome-scale metabolic model of Corynebacterium glucuronolyticum ATCC 51867: 5 reactions and 7 genes.

- (S)-2-Acetolactate + proton -> (R)-Acetoin + carbon dioxide in the cytosol. acetolactate decarboxylase (EC 4.1.1.5), encoded by g.2213.peg.20.
- (R)-3-hydroxybutyrate + Nicotinamide adenine dinucleotide <-> acetoacetate + proton + Nicotinamide adenine dinucleotide - reduced in the cytosol. (R)-3-Hydroxybutanoate:NAD+ oxidoreductase (EC 1.1.1.30), encoded by g.2213.peg.1678.
- Hydroxymethylglutaryl-CoA -> acetoacetate + Acetyl-CoA in the cytosol. Hydroxymethylglutaryl-CoA lyase (EC 4.1.3.4), encoded by g.2213.peg.1992.
- Water + Nicotinamide adenine dinucleotide + Succinic semialdehyde <-> 2 proton + Nicotinamide adenine dinucleotide - reduced + Succinate in the cytosol. succinate-semialdehyde dehydrogenase (NAD), reversible, encoded by g.2213.peg.600.
- Water + Nicotinamide adenine dinucleotide phosphate + Succinic semialdehyde <-> 2 proton + Nicotinamide adenine dinucleotide phosphate - reduced + Succinate in the cytosol. succinate-semialdehyde dehydrogenase (NADP), reversible, encoded by g.2213.peg.600 or g.2213.peg.1292 or g.2213.peg.1011 or g.2213.peg.529.

Genes: g.2213.peg.20, g.2213.peg.1678, g.2213.peg.1992, g.2213.peg.600, g.2213.peg.1292, g.2213.peg.1011, g.2213.peg.529

Subsystem: Butanoate metabolism